Threonine and Lysine Metabolism in an organism or community that the file does not name
Subsystem of SRR9222208.asm1 (Gibbons-Lab/2021_microbiome_course_data), a genome-scale metabolic model of an organism or community that the file does not name. It holds 16 reactions and 29 genes.
The model file names no subsystems; reactions are grouped by the subsystem or pathway that their identifiers have in BiGG, VMH, KEGG or MetaCyc, so a group may be only a fragment of its pathway.

- L-Aspartate + ATP ⇌ 4-Phospho-L-aspartate + ADP in the cytosol. Aspartate kinase (EC 2.7.2.4), encoded by k141_1064_80 or k141_1192_20 or k141_1216_92 or k141_1216_93 or k141_883_2.
- L-Aspartate 4-semialdehyde + NADP+ + Phosphate ⇌ 4-Phospho-L-aspartate + H+ + NADPH in the cytosol. Aspartate-semialdehyde dehydrogenase (EC 1.2.1.11), encoded by k141_1064_78.
- L-Allo-threonine + NADP+ ⇌ L-2-Amino-3-oxobutanoate + H+ + NADPH in the cytosol. L-allo-threonine dehydrogenase (EC 1.1.1.381), encoded by k141_1085_120 or k141_454_16.
- L-Homoserine + NADP+ ⇌ L-Aspartate 4-semialdehyde + H+ + NADPH in the cytosol. Homoserine dehydrogenase (NADPH) (EC 1.1.1.3), encoded by k141_1064_80 or k141_1216_93.
- L-Aspartate 4-semialdehyde + Pyruvate → 2,3-Dihydrodipicolinate + 2 H2O + H+ in the cytosol. Dihydrodipicolinate synthase, encoded by k141_1064_84 or k141_1438_118 or k141_47_2.
- 2,3-Dihydrodipicolinate + H+ + NADPH → NADP+ + 2,3,4,5-Tetrahydrodipicolinate in the cytosol. Dihydrodipicolinate reductase (NADPH) (EC 1.3.1.26), encoded by k141_1064_85.
- H2O + Succinyl-CoA + 2,3,4,5-Tetrahydrodipicolinate → CoA + N-Succinyl-2-L-amino-6-oxoheptanedioate in the cytosol. Tetrahydrodipicolinate succinylase (EC 2.3.1.117), encoded by k141_1064_82.
- 2-Oxoglutarate + N-Succinyl-LL-2,6-diaminoheptanedioate ⇌ L-Glutamate + N-Succinyl-2-L-amino-6-oxoheptanedioate in the cytosol. Succinyldiaminopimelate transaminase (EC 2.6.1.17), encoded by k141_1258_93 or k141_1299_4 or k141_1458_36 or k141_818_2.
- ATP + L-Homoserine → ADP + H+ + O-Phospho-L-homoserine in the cytosol. Homoserine kinase (EC 2.7.1.39), encoded by k141_1216_95 or k141_1301_72 or k141_615_2.
- H2O + O-Phospho-L-homoserine → Phosphate + L-Threonine in the cytosol. Threonine synthase (EC 4.2.3.1), encoded by k141_1216_94 or k141_1251_1.
- L-Threonine → Acetaldehyde + Glycine in the cytosol. Threonine aldolase (EC 4.1.2.48, 4.1.2.5), encoded by k141_372_38.
- H2O + N-Succinyl-LL-2,6-diaminoheptanedioate → LL-2,6-Diaminoheptanedioate + Succinate in the cytosol. Succinyl-diaminopimelate desuccinylase (EC 3.5.1.18), encoded by k141_1319_15 or k141_206_15 or k141_372_57.
- LL-2,6-Diaminoheptanedioate ⇌ Meso-2,6-Diaminoheptanedioate in the cytosol. Diaminopimelate epimerase (EC 5.1.1.7), encoded by k141_1064_79.
- Meso-2,6-Diaminoheptanedioate + H+ → CO2 + L-Lysine in the cytosol. Diaminopimelate decarboxylase (EC 4.1.1.20), encoded by k141_1064_81.
- H+ + L-Lysine → 1,5-Diaminopentane + CO2 in the cytosol. Lysine decarboxylase (EC 4.1.1.18), encoded by k141_1140_58.
- L-Allo-threonine → Acetaldehyde + Glycine in the cytosol. L-allo-Threonine Aldolase, encoded by k141_372_38.

Genes: k141_1064_78, k141_1064_80, k141_1192_20, k141_1216_92, k141_1216_93, k141_883_2, k141_1085_120, k141_454_16, k141_1064_81, k141_1064_79, k141_1064_85, k141_1064_84, k141_1438_118, k141_47_2, k141_1216_95, k141_1301_72, k141_615_2, k141_1140_58, k141_1319_15, k141_206_15, k141_372_57, k141_1258_93, k141_1299_4, k141_1458_36, k141_818_2, k141_1064_82, k141_372_38, k141_1216_94, k141_1251_1